Nostoc-punctiforme (paromita98/RECONSTRUCTION-OF-GENOME-SCALE-METABOLIC-MODEL): guanosine nucleotides degradation I
Organism: Nostoc punctiforme
30 reactions and 4 genes.

reaction | equation | compartment | EC | gene rule | PMID
rxn00132_c0: Adenosine 5'-monophosphate phosphohydrolase | H2O + AMP -> Phosphate + Adenosine | cytosol | 3.1.3.5 | NC_010628_1_1111771_1112565 | -
rxn00927_c0: Adenosine ribohydrolase | H2O + Adenosine -> Adenine + D-Ribose | cytosol | 3.2.2.1 | NC_010628_1_8201273_8200374 | -
rxn01545_c0: Xanthosine ribohydrolase | H2O + Xanthosine <-> D-Ribose + XAN | cytosol | 3.2.2.1 | NC_010628_1_8201273_8200374 | -
rxn01683_c0: N-D-ribosylpurine ribohydrolase | H2O + Nebularine <-> D-Ribose + Purine | cytosol | 3.2.2.1 | NC_010628_1_8201273_8200374 | -
rxn15319_c0: N-D-ribosylpurine ribohydrolase | H2O + Nebularine <-> Purine + beta-D-Ribofuranose | cytosol | 3.2.2.1 | NC_010628_1_8201273_8200374 | -
rxn15162_c0: Adenosine ribohydrolase | H2O + Adenosine <-> Adenine + beta-D-Ribofuranose | cytosol | 3.2.2.1 | NC_010628_1_8201273_8200374 | -
rxn15229_c0: Guanosine ribohydrolase | H2O + Guanosine <-> Guanine + beta-D-Ribofuranose | cytosol | 3.2.2.1 | NC_010628_1_8201273_8200374 | -
rxn15248_c0: Inosine ribohydrolase | H2O + Inosine <-> HYXN + beta-D-Ribofuranose | cytosol | 3.2.2.1 | NC_010628_1_8201273_8200374 | -
rxn01297_c0: hypoxanthine:NAD+ oxidoreductase | H2O + NAD + HYXN <-> H+ + NADH + XAN | cytosol | 1.17.1.4, 1.1.1.204 | NC_010628_1_2770866_2773025 or NC_010628_1_6226925_6229099 | -
rxn01522_c0: xanthine:NAD+ oxidoreductase | H2O + NAD + XAN <-> H+ + NADH + Urate | cytosol | 1.17.1.4, 1.1.1.204 | NC_010628_1_2770866_2773025 or NC_010628_1_6226925_6229099 | -
rxn15307_c0: Xanthosine ribohydrolase | H2O + Xanthosine <-> XAN + beta-D-Ribofuranose | cytosol | 3.2.2.1 | NC_010628_1_8201273_8200374 | -
rxn00363_c0: Cytidine-5'-monophosphate phosphohydrolase | H2O + CMP -> Phosphate + Cytidine | cytosol | 3.1.3.5 | NC_010628_1_1111771_1112565 | -
rxn00708_c0: Uridine 5'-monophosphate phosphohydrolase | H2O + UMP -> Phosphate + Uridine | cytosol | 3.1.3.5 | NC_010628_1_1111771_1112565 | -
rxn00831_c0: Inosine 5'-monophosphate phosphohydrolase | H2O + IMP -> Phosphate + Inosine | cytosol | 3.1.3.5 | NC_010628_1_1111771_1112565 | -
rxn01299_c0: Inosine ribohydrolase | H2O + Inosine -> D-Ribose + HYXN | cytosol | 3.2.2.1 | NC_010628_1_8201273_8200374 | -
rxn00913_c0: Guanosine 5'-monophosphate phosphohydrolase | H2O + GMP -> Phosphate + Guanosine | cytosol | 3.1.3.5 | NC_010628_1_1111771_1112565 | -
rxn01226_c0: Guanosine ribohydrolase | H2O + Guanosine -> D-Ribose + Guanine | cytosol | 3.2.2.1 | NC_010628_1_8201273_8200374 | -
rxn01547_c0: Guanosine aminohydrolase | H2O + H+ + Guanosine -> NH3 + Xanthosine | cytosol | 3.5.4.15 | - | -
rxn01145_c0: Thymidylate 5'-phosphohydrolase | H2O + dTMP -> Phosphate + Thymidine | cytosol | 3.1.3.5 | NC_010628_1_1111771_1112565 | -
rxn01218_c0: 2'-Deoxycytidine 5'-monophosphate phosphohydrolase | H2O + dCMP -> Phosphate + Deoxycytidine | cytosol | 3.1.3.5 | NC_010628_1_1111771_1112565 | -
rxn01445_c0: 2'-Deoxyguanosine 5'-monophosphate phosphohydrolase | H2O + dGMP -> Phosphate + Deoxyguanosine | cytosol | 3.1.3.5 | NC_010628_1_1111771_1112565 | -
rxn01507_c0: 2'-Deoxyadenosine 5'-monophosphate phosphohydrolase | H2O + dAMP -> Phosphate + Deoxyadenosine | cytosol | 3.1.3.5 | NC_010628_1_1111771_1112565 | -
rxn01521_c0: 2'-Deoxyuridine 5'-monophosphate phosphohydrolase | H2O + dUMP -> Phosphate + Deoxyuridine | cytosol | 3.1.3.5 | NC_010628_1_1111771_1112565 | -
rxn01670_c0: Nicotinamide ribonucleotide phosphohydrolase | H2O + Nicotinamide ribonucleotide -> Phosphate + N-Ribosylnicotinamide | cytosol | 3.1.3.5 | NC_010628_1_1111771_1112565 | -
rxn00942_c0: N-Ribosylnicotinamide ribohydrolase | H2O + N-Ribosylnicotinamide -> H+ + D-Ribose + Nicotinamide | cytosol | 3.2.2.1 | NC_010628_1_8201273_8200374 | -
rxn15165_c0: N-ribosylnicotinamide ribohydrolase | H2O + N-Ribosylnicotinamide -> H+ + Nicotinamide + beta-D-Ribofuranose | cytosol | 3.2.2.1 | NC_010628_1_8201273_8200374 | -
rxn01961_c0: Xanthosine 5'-phosphate phosphohydrolase | H2O + XMP -> Phosphate + Xanthosine | cytosol | 3.1.3.5 | NC_010628_1_1111771_1112565 | -
rxn02400_c0: Nicotinate D-ribonucleotide phosphohydrolase | H2O + Nicotinate ribonucleotide -> Phosphate + Nicotinate D-ribonucleoside | cytosol | 3.1.3.5 | NC_010628_1_1111771_1112565 | -
rxn05050_c0: 5'-ribonucleotide phosphohydrolase | H2O + 5'-Ribonucleotide -> Phosphate + H+ + Ribonucleoside | cytosol | 3.1.3.5 | NC_010628_1_1111771_1112565 | -
rxn09010_c0: 5'-nucleotidase (dIMP) | H2O + dIMP -> Phosphate + Deoxyinosine | cytosol | 3.1.3.5 | NC_010628_1_1111771_1112565 | -

Genes: NC_010628_1_1111771_1112565, NC_010628_1_8201273_8200374, NC_010628_1_2770866_2773025, NC_010628_1_6226925_6229099